AGORA2 Enterococcus faecium EnGen0319: CoA synthesis
Organism: Enterococcus faecium EnGen0319
12 reactions and 13 genes.

- apoprotein + CoA -> acyl carrier protein + H+ + adenosine 3,5-bismonophosphate(4-) in the cytosol. acyl-carrier protein synthase (EC 2.7.8.7), encoded by UKK_RS04940.
- ATP + pantetheine <-> ADP + H+ + Pantetheine 4-phosphate in the cytosol. ATP:Pantothenate 4-Phosphotransferase (EC 2.7.1.33), encoded by 1158649.3.54_7.peg.
- ATP + H+ + Pantetheine 4-phosphate -> Dephospho-CoA + Diphosphate in the cytosol. Phosphopantetheine Adenylyltransferase (Ec 2.7.7.3), encoded by 1158649.3.2459_15.peg.
- ATP + Dephospho-CoA -> ADP + CoA + H+ in the cytosol. Dephospho Coenzyme A Kinase (EC 2.7.1.24), encoded by 1158649.3.2130_12.peg.
- 2-Dehydropantoate <-> 3-methyl-2-oxobutanoate + formaldehyde in the cytosol. 2 dehydropantoate formaldehyde lyase 3 methyl 2 oxobutanoate forming, encoded by UKK_RS17800.
- 3-methyl-2-oxobutanoate + H2O + 5,10-Methylenetetrahydrofolate -> 2-Dehydropantoate + 5,6,7,8-Tetrahydrofolate in the cytosol. 3-methyl-2-oxobutanoate hydroxymethyltransferase (EC 2.1.2.11), encoded by 1158649.3.2805.peg.
- 2-Dehydropantoate + H+ + NADPH -> NADP+ + (R)-Pantoate in the cytosol. 2-dehydropantoate 2-reductase (EC 1.1.1.169), encoded by 1158649.3.317.peg or 1158649.3.660.peg.
- beta-alanine + ATP + (R)-Pantoate -> AMP + H+ + (R)-Pantothenate + Diphosphate in the cytosol. pantothenate synthase (EC 6.3.2.1), encoded by 1158649.3.2804.peg.
- ATP + (R)-Pantothenate -> D-4-Phosphopantothenate + ADP + H+ in the cytosol. Pantothenate Kinase (EC 2.7.1.33), encoded by 1158649.3.54_7.peg.
- D-4-Phosphopantothenate + ATP + L-cysteine -> N-((R)-4-Phosphopantothenoyl)-L-cysteine + AMP + H+ + Diphosphate in the cytosol. Phosphopantothenate-Cysteine Ligase (EC 6.3.2.-, 6.3.2.5), encoded by UKK_RS07265 or UKK_RS07270.
- N-((R)-4-Phosphopantothenoyl)-L-cysteine + H+ -> CO2 + Pantetheine 4-phosphate in the cytosol. Phosphopantothenoylcysteine Decarboxylase (EC 4.1.1.36), encoded by 1158649.3.702.peg.
- D-4-Phosphopantothenate + CTP + L-cysteine -> N-((R)-4-Phosphopantothenoyl)-L-cysteine + CMP + H+ + Diphosphate in the cytosol. (R)-4-Phosphopantothenate:L-Cysteine Ligase Ec:6.3.2.5, encoded by 1158649.3.703.peg.